A KEGG organism pathway
Organism: Haemophilus influenzae R2846 (nontypeable) (Prokaryotes > Bacteria > other Gammaproteobacteria > Haemophilus)
Genes are placed on KEGG's reference pathway by orthology. The organism may not use every step.

Reactions:
Hydrogen sulfide => L-Cysteine. O-Acetyl-L-serine + Hydrogen sulfide <=> L-Cysteine + Acetate (R00897, EC 2.5.1.47). Catalysed by cysteine synthase: cysK (R2846_1235).

Name of this pathway: Sulfur cycle - Haemophilus influenzae R2846 (nontypeable)
KEGG pathway hie01320
Class: Pathway map

Modules complete in this genome:
Cysteine biosynthesis, serine => cysteine (M00021)
